# Cardiolipin Biosynthesis CL(12:0/12:0/16:1(9Z)/24:0) (PW005992)

Organism: Saccharomyces cerevisiae S288C
Source: YMDB

## Reactions of these enzymes among the pathway's metabolites
1. PA(12:0/12:0) + Hydrogen Ion + Cytidine triphosphate => Pyrophosphate + CDP-DG(12:0/12:0); enzyme: Phosphatidate cytidylyltransferase (CDS1), Phosphatidate cytidylyltransferase, mitochondrial (TAM41)
2. CDP-DG(12:0/12:0) + Glycerol 3-phosphate => PGP(12:0/12:0) + Hydrogen Ion + Cytidine monophosphate; enzyme: CDP-diacylglycerol--glycerol-3-phosphate 3-phosphatidyltransferase (PGS1)
3. PGP(12:0/12:0) + Water => Phosphate + PG(12:0/12:0); enzyme: Phosphatidylglycerophosphatase GEP4, mitochondrial (GEP4)
4. PG(12:0/12:0) + CDP-DG(16:1(9Z)/24:0) => Cytidine monophosphate + Hydrogen Ion + CL(12:0/12:0/16:1(9Z)/24:0); enzyme: Cardiolipin synthase (CRD1)
5. CL(12:0/12:0/16:1(9Z)/24:0) => 1-MLCL(0:0/12:0/12:0/16:1(9Z)); enzyme: Cld1p (N1P9W4)
6. 2-MLCL(12:0/12:0/16:1(9Z)/0:0) => CL(12:0/12:0/16:1(9Z)/24:0); enzyme: Taz1p (N1NWI7)

## Proteins
Probable 1-acyl-sn-glycerol-3-phosphate acyltransferase (SLC1, YDL052C, P33333); Glycerol-3-phosphate O-acyltransferase 1 (GPT1, YBL011W, P32784); Glycerol-3-phosphate O-acyltransferase 2 (GPT2, YKR067W, P36148); Lysophospholipid acyltransferase (ALE1, YOR175C, Q08548); CDP-diacylglycerol--glycerol-3-phosphate 3-phosphatidyltransferase (PGS1, YCL004W, P25578); Phosphatidate cytidylyltransferase (CDS1, YBR029C, P38221); Cardiolipin synthase (CRD1, YDL142C, Q07560); Lipase 5 (TGL5, YOR081C, Q12043); Lipase 4 (TGL4, YKR089C, P36165); Phosphatidylglycerophosphatase GEP4, mitochondrial (GEP4, YHR100C, P38812); Taz1p (N1NWI7); Cld1p (N1P9W4); Mitochondrial distribution and morphology protein 35 (MDM35, YKL053C-A, O60200); Mitochondrial distribution and morphology protein 10 (MDM10, YAL010C, P18409); Maintenance of mitochondrial morphology protein 1 (MMM1, YLL006W, P41800); Mitochondrial distribution and morphology protein 34 (MDM34, YGL219C, P53083); Phosphatidate cytidylyltransferase, mitochondrial (TAM41, YGR046W, P53230); Protein UPS1, mitochondrial (UPS1, YLR193C, Q05776); Lysophosphatidic acid:oleoyl-CoA acyltransferase 1 (LOA1, YPR139C, Q06508); Mitochondrial distribution and morphology protein 12 (MDM12, YOL009C, Q92328)

## Metabolites
Coenzyme A; Glycerol 3-phosphate; Pyrophosphate; LPA(16:0/0:0); Cytidine triphosphate; Palmityl-CoA; Dihydroxyacetone phosphate; Cytidine monophosphate; NADPH; NADP; hexadec-2-enoyl-CoA; palmitoyl-CoA; hydron; water; phosphate; PA(16:0/16:1(9Z)); CL(12:0/12:0/16:1(9Z)/24:0); 1-MLCL(0:0/12:0/12:0/16:1(9Z)); 2-MLCL(12:0/12:0/16:1(9Z)/0:0); CDP-DG(12:0/12:0); CDP-DG(16:1(9Z)/24:0); PA(12:0/12:0); PG(12:0/12:0); Glycerone phosphate; PGP(12:0/12:0)